Fatty acid oxidation in Enterococcus faecalis TX1322
Subsystem of AGORA2 Enterococcus faecalis TX1322, a genome-scale metabolic model of Enterococcus faecalis TX1322, version 2.01. It holds 9 reactions and 6 genes.

1. acetyl-CoA C-acyltransferase (butanoyl-CoA) (r), EC 2.3.1.16
   Acetyl-CoA + Butanoyl-CoA <=> 3-Oxohexanoyl-CoA + CoA  (cytosol)
   Genes: 525278.3.peg.664 or 525278.3.peg.664

2. acetyl-CoA C-acyltransferase (hexanoyl-CoA) (r), EC 2.3.1.16
   Acetyl-CoA + Hexanoyl-CoA (n-C6:0CoA) <=> 3-Oxooctanoyl-CoA + CoA  (cytosol)
   Genes: 525278.3.peg.664

3. acetyl-CoA C-acyltransferase (octanoyl-CoA) (r), EC 2.3.1.16
   Acetyl-CoA + Octanoyl-CoA (n-C8:0CoA) <=> 3-Oxodecanoyl-CoA + CoA  (cytosol)
   Genes: 525278.3.peg.664

4. acetyl-CoA C-acyltransferase (decanoyl-CoA) (r), EC 2.3.1.16
   Acetyl-CoA + Decanoyl-CoA (n-C10:0CoA) <=> 3-Oxododecanoyl-CoA + CoA  (cytosol)
   Genes: 525278.3.peg.664

5. acetyl-CoA C-acyltransferase (dodecanoyl-CoA) (r), EC 2.3.1.16
   Acetyl-CoA + Dodecanoyl-CoA (n-C12:0CoA) <=> 3-Oxotetradecanoyl-CoA + CoA  (cytosol)
   Genes: 525278.3.peg.664

6. acetyl-CoA C-acyltransferase (tetradecanoyl-CoA) (r), EC 2.3.1.16
   Acetyl-CoA + Tetradecanoyl-CoA (n-C14:0CoA) <=> 3-oxopalmitoyl-CoA(4-) + CoA  (cytosol)
   Genes: 525278.3.peg.664

7. Acetyl Coenzyme A Carboxylase, EC 6.4.1.2
   Acetyl-CoA + ATP + Bicarbonate => ADP + H+ + Malonyl-CoA + phosphate  (cytosol)
   Genes: 525278.3.peg.2686

8. Malonyl Coenzyme A-Acp Transacylase, EC 2.3.1.85
   acyl carrier protein + Malonyl-CoA <=> CoA + Malonyl-[acyl-carrier protein]  (cytosol)
   Genes: 525278.3.peg.9

9. Acetyl Coenzyme A Acp Transacylase, EC 2.3.1.38
   acyl carrier protein + Acetyl-CoA <=> Acetyl-ACP + CoA  (cytosol)
   Genes: 525278.3.peg.11 and 525278.3.peg.2446 and 525278.3.peg.6